Pathway: Glycerophospholipid metabolism - Campylobacter jejuni subsp. jejuni MTVDSCj20
KEGG pathway cjv00564
Organism: Campylobacter jejuni subsp. jejuni MTVDSCj20 (Prokaryotes > Bacteria > Campylobacterota > Campylobacter)
Genes are placed on KEGG's reference pathway by orthology. The organism may not use every step.
Class: Metabolism > Lipid metabolism

## Phosphatidylethanolamine (PE) biosynthesis, PA => PS => PE (module M00093, complete in this genome)
1. Phosphatidate => CDP-diacylglycerol. CTP + Phosphatidate <=> Diphosphate + CDP-diacylglycerol (R01799, EC 2.7.7.41). Catalysed by phosphatidate cytidylyltransferase: cdsA (MTVDSCj20_1325).
2. CDP-diacylglycerol => Phosphatidylserine. CDP-diacylglycerol + L-Serine <=> CMP + Phosphatidylserine (R01800, EC 2.7.8.8). Catalysed by CDP-diacylglycerol---serine O-phosphatidyltransferase: pssA (MTVDSCj20_1118).
3. Phosphatidylserine => Phosphatidylethanolamine. Phosphatidylserine <=> Phosphatidylethanolamine + CO2 (R02055, EC 4.1.1.65). Catalysed by phosphatidylserine decarboxylase: psd (MTVDSCj20_0852), MTVDSCj20_1119.

## Further reactions
1,2-Diacyl-sn-glycerol => Phosphatidate. ATP + 1,2-Diacyl-sn-glycerol <=> ADP + Phosphatidate (R02240, EC 2.7.1.107). Catalysed by diacylglycerol kinase (ATP): dgkA (MTVDSCj20_0233).
Phosphatidylcholine => 1-Acyl-sn-glycero-3-phosphocholine. Phosphatidylcholine + H2O <=> 1-Acyl-sn-glycero-3-phosphocholine + Fatty acid (R01315, EC 3.1.1.4). Catalysed by phospholipase A1/A2: pldA (MTVDSCj20_1329).
Phosphatidylcholine => 2-Acyl-sn-glycero-3-phosphocholine. Phosphatidylcholine + H2O <=> 2-Acyl-sn-glycero-3-phosphocholine + Fatty acid (R01316, EC 3.1.1.32). Catalysed by phospholipase A1/A2: pldA.
sn-Glycerol 3-phosphate <=> Glycerone phosphate. sn-Glycerol 3-phosphate + NAD+ <=> Glycerone phosphate + NADH + H+ (R00842, EC 1.1.1.94). Catalysed by glycerol-3-phosphate dehydrogenase (NAD(P)+): gpsA (MTVDSCj20_1201).
1-Acyl-sn-glycerol 3-phosphate => Phosphatidate. Phosphatidate + CoA <=> 1-Acyl-sn-glycerol 3-phosphate + Acyl-CoA (R02241, EC 2.3.1.51). Catalysed by 1-acyl-sn-glycerol-3-phosphate acyltransferase: plsC (MTVDSCj20_0536).
sn-Glycerol 3-phosphate <=> Glycerone phosphate. sn-Glycerol 3-phosphate + NADP+ <=> Glycerone phosphate + NADPH + H+ (R00844, EC 1.1.1.94). Catalysed by glycerol-3-phosphate dehydrogenase (NAD(P)+): gpsA.
sn-Glycerol 3-phosphate => 1-Acyl-sn-glycerol 3-phosphate. Acyl phosphate + sn-Glycerol 3-phosphate <=> 1-Acyl-sn-glycerol 3-phosphate + Orthophosphate (R12241, EC 2.3.1.275). Catalysed by acyl phosphate:glycerol-3-phosphate acyltransferase: plsY (MTVDSCj20_0329).
Phosphatidylserine => 2-Acyl-sn-glycero-3-phosphoserine. Phosphatidylserine + H2O <=> 2-Acyl-sn-glycero-3-phosphoserine + Fatty acid (R04034, EC 3.1.1.32). Catalysed by phospholipase A1/A2: pldA.
Phosphatidylethanolamine => 1-Acyl-sn-glycero-3-phosphoethanolamine. Phosphatidylethanolamine + H2O <=> 1-Acyl-sn-glycero-3-phosphoethanolamine + Fatty acid (R02053, EC 3.1.1.4). Catalysed by phospholipase A1/A2: pldA.
Phosphatidylethanolamine => 2-Acyl-sn-glycero-3-phosphoethanolamine. Phosphatidylethanolamine + H2O <=> 2-Acyl-sn-glycero-3-phosphoethanolamine + Fatty acid (R02054, EC 3.1.1.32). Catalysed by phospholipase A1/A2: pldA.
2-Acyl-sn-glycero-3-phosphoethanolamine => Phosphatidylethanolamine. Acyl-[acyl-carrier protein] + 2-Acyl-sn-glycero-3-phosphoethanolamine <=> Acyl-carrier protein + Phosphatidylethanolamine (R04864, EC 2.3.1.40). Catalysed by acyl-[acyl-carrier-protein]-phospholipid O-acyltransferase / long-chain-fatty-acid--[acyl-carrier-protein] ligase: aas (MTVDSCj20_0940).
CDP-diacylglycerol => Phosphatidylglycerophosphate. CDP-diacylglycerol + sn-Glycerol 3-phosphate <=> CMP + Phosphatidylglycerophosphate (R01801, EC 2.7.8.5). Catalysed by CDP-diacylglycerol---glycerol-3-phosphate 3-phosphatidyltransferase: pgsA (MTVDSCj20_1071).
Phosphatidylglycerophosphate => Phosphatidylglycerol. Phosphatidylglycerophosphate + H2O <=> Phosphatidylglycerol + Orthophosphate (R02029, EC 3.1.3.27). Catalysed by phosphatidylglycerophosphatase A: pgpA (MTVDSCj20_1567).

## Modules complete in this genome
Phosphatidylethanolamine (PE) biosynthesis, PA => PS => PE (M00093)
